Metabolic pathways - Natronomonas halophila (part 1 of 3)
KEGG pathway nho01100
Organism: Natronomonas halophila (Prokaryotes > Archaea > Methanobacteriota > Natronomonas)
Derived from the reference map by orthology, which does not show that the pathway is active here.
Only part of this genome's gene assignments is listed here.
Class: Pathway map

Valine/isoleucine biosynthesis, pyruvate => valine / 2-oxobutanoate => isoleucine (module M00019, complete in this genome)
(1) Pyruvate <=> (S)-2-Acetolactate. (S)-2-Acetolactate + CO2 <=> 2 Pyruvate (R00226, EC 2.2.1.6). Catalysed by acetolactate synthase I/III small subunit: ilvN (HWV23_16400).
(2) (S)-2-Acetolactate <=> 3-Hydroxy-3-methyl-2-oxobutanoic acid (R05071, EC 1.1.1.86). Catalysed by ketol-acid reductoisomerase: ilvC (HWV23_16395).
(3) 3-Hydroxy-3-methyl-2-oxobutanoic acid => (R)-2,3-Dihydroxy-3-methylbutanoate. (R)-2,3-Dihydroxy-3-methylbutanoate + NADP+ <=> 3-Hydroxy-3-methyl-2-oxobutanoic acid + NADPH + H+ (R04440, EC 1.1.1.86). Catalysed by ketol-acid reductoisomerase: ilvC.
* Alternative to steps 2-3: (S)-2-Acetolactate => (R)-2,3-Dihydroxy-3-methylbutanoate. (R)-2,3-Dihydroxy-3-methylbutanoate + NADP+ <=> (S)-2-Acetolactate + NADPH + H+ (R04439, EC 1.1.1.86). Catalysed by ketol-acid reductoisomerase: ilvC.
(4) (R)-2,3-Dihydroxy-3-methylbutanoate <=> 3-Methyl-2-oxobutanoic acid. (R)-2,3-Dihydroxy-3-methylbutanoate <=> 3-Methyl-2-oxobutanoic acid + H2O (R04441, EC 4.2.1.9). Catalysed by dihydroxy-acid dehydratase: ilvD (HWV23_00250).
(5) 3-Methyl-2-oxobutanoic acid <=> L-Valine. L-Valine + 2-Oxoglutarate <=> 3-Methyl-2-oxobutanoic acid + L-Glutamate (R01214, EC 2.6.1.42). Catalysed by branched-chain amino acid aminotransferase: HWV23_06285, HWV23_12625.
(6) New starting compound: 2-Oxobutanoate <=> (S)-2-Aceto-2-hydroxybutanoate. Pyruvate + 2-Oxobutanoate <=> (S)-2-Aceto-2-hydroxybutanoate + CO2 (R08648, EC 2.2.1.6). Catalysed by acetolactate synthase I/III small subunit: ilvN.
(7) (S)-2-Aceto-2-hydroxybutanoate <=> (R)-3-Hydroxy-3-methyl-2-oxopentanoate (R05069, EC 1.1.1.86). Catalysed by ketol-acid reductoisomerase: ilvC.
(8) (R)-3-Hydroxy-3-methyl-2-oxopentanoate => (R)-2,3-Dihydroxy-3-methylpentanoate. (R)-2,3-Dihydroxy-3-methylpentanoate + NADP+ <=> (R)-3-Hydroxy-3-methyl-2-oxopentanoate + NADPH + H+ (R05068, EC 1.1.1.86). Catalysed by ketol-acid reductoisomerase: ilvC.
(9) (R)-2,3-Dihydroxy-3-methylpentanoate <=> (S)-3-Methyl-2-oxopentanoic acid. (R)-2,3-Dihydroxy-3-methylpentanoate <=> (S)-3-Methyl-2-oxopentanoic acid + H2O (R05070, EC 4.2.1.9). Catalysed by dihydroxy-acid dehydratase: ilvD.
(10) (S)-3-Methyl-2-oxopentanoic acid <=> L-Isoleucine. L-Isoleucine + 2-Oxoglutarate <=> (S)-3-Methyl-2-oxopentanoic acid + L-Glutamate (R02199, EC 2.6.1.42). Catalysed by branched-chain amino acid aminotransferase: HWV23_06285, HWV23_12625.

Histidine biosynthesis, PRPP => histidine (module M00026, complete in this genome)
(1) 5-Phospho-alpha-D-ribose 1-diphosphate <=> 1-(5-Phospho-D-ribosyl)-ATP. Reaction R01071.
(2) 1-(5-Phospho-D-ribosyl)-ATP <=> Phosphoribosyl-AMP. 1-(5-Phospho-D-ribosyl)-ATP + H2O <=> Phosphoribosyl-AMP + Diphosphate (R04035, EC 3.6.1.31). Catalysed by phosphoribosyl-ATP pyrophosphohydrolase: hisE (HWV23_07625).
(3) Phosphoribosyl-AMP <=> 5-(5-Phospho-D-ribosylaminoformimino)-1-(5-phosphoribosyl)-imidazole-4-carboxamide. Phosphoribosyl-AMP + H2O <=> 5-(5-Phospho-D-ribosylaminoformimino)-1-(5-phosphoribosyl)-imidazole-4-carboxamide (R04037, EC 3.5.4.19). Catalysed by phosphoribosyl-AMP cyclohydrolase: hisI (HWV23_06155).
(4) 5-(5-Phospho-D-ribosylaminoformimino)-1-(5-phosphoribosyl)-imidazole-4-carboxamide <=> N-(5'-Phospho-D-1'-ribulosylformimino)-5-amino-1-(5''-phospho-D-ribosyl)-4-imidazolecarboxamide. Reaction R04640.
(5) N-(5'-Phospho-D-1'-ribulosylformimino)-5-amino-1-(5''-phospho-D-ribosyl)-4-imidazolecarboxamide <=> D-erythro-1-(Imidazol-4-yl)glycerol 3-phosphate. N-(5'-Phospho-D-1'-ribulosylformimino)-5-amino-1-(5''-phospho-D-ribosyl)-4-imidazolecarboxamide + L-Glutamine <=> D-erythro-1-(Imidazol-4-yl)glycerol 3-phosphate + 1-(5'-Phosphoribosyl)-5-amino-4-imidazolecarboxamide + L-Glutamate (R04558, EC 4.3.2.10). Catalysed by imidazole glycerol-phosphate synthase subunit HisF: hisF (HWV23_04660); imidazole glycerol-phosphate synthase subunit HisH: hisH (HWV23_06725).
(6) D-erythro-1-(Imidazol-4-yl)glycerol 3-phosphate <=> 3-(Imidazol-4-yl)-2-oxopropyl phosphate. D-erythro-1-(Imidazol-4-yl)glycerol 3-phosphate <=> 3-(Imidazol-4-yl)-2-oxopropyl phosphate + H2O (R03457, EC 4.2.1.19). Catalysed by imidazoleglycerol-phosphate dehydratase: hisB (HWV23_05840).
(7) 3-(Imidazol-4-yl)-2-oxopropyl phosphate <=> L-Histidinol phosphate. Reaction R03243.
(8) L-Histidinol phosphate <=> L-Histidinol. L-Histidinol phosphate + H2O <=> L-Histidinol + Orthophosphate (R03013, EC 3.1.3.15). Catalysed by histidinol-phosphatase (PHP family): HWV23_07490.
(9) L-Histidinol <=> L-Histidinal. L-Histidinol + NAD+ <=> L-Histidinal + NADH + H+ (R03012, EC 1.1.1.23). Catalysed by histidinol dehydrogenase: hisD (HWV23_03855).
(10) L-Histidinal <=> L-Histidine. L-Histidinal + H2O + NAD+ <=> L-Histidine + NADH + H+ (R01163, EC 1.1.1.23). Catalysed by histidinol dehydrogenase: hisD.

C5 isoprenoid biosynthesis, mevalonate pathway, archaea (module M00849, complete in this genome)
(1) Acetyl-CoA <=> Acetoacetyl-CoA. 2 Acetyl-CoA <=> CoA + Acetoacetyl-CoA (R00238, EC 2.3.1.16, 2.3.1.9). Catalysed by acetyl-CoA C-acetyltransferase: HWV23_01085, HWV23_05045, HWV23_15115, HWV23_16210; acetyl-CoA acyltransferase: HWV23_03875, HWV23_05830, HWV23_12645.
(2) Acetoacetyl-CoA + Acetyl-CoA <=> (S)-3-Hydroxy-3-methylglutaryl-CoA. (S)-3-Hydroxy-3-methylglutaryl-CoA + CoA <=> Acetyl-CoA + H2O + Acetoacetyl-CoA (R01978, EC 2.3.3.10). Catalysed by hydroxymethylglutaryl-CoA synthase: HWV23_03075, HWV23_16205.
(3) (S)-3-Hydroxy-3-methylglutaryl-CoA <=> (R)-Mevalonate. (R)-Mevalonate + CoA + 2 NADP+ <=> (S)-3-Hydroxy-3-methylglutaryl-CoA + 2 NADPH + 2 H+ (R02082, EC 1.1.1.34). Catalysed by hydroxymethylglutaryl-CoA reductase (NADPH): HWV23_05615, hmgA (HWV23_13980).
(4) (R)-Mevalonate <=> (R)-5-Phosphomevalonate. ATP + (R)-Mevalonate <=> ADP + (R)-5-Phosphomevalonate (R02245, EC 2.7.1.36). Catalysed by mevalonate kinase: mvk (HWV23_00005).
(5) (R)-5-Phosphomevalonate <=> trans-Anhydromevalonate 5-phosphate. Reaction R12894.
(6) trans-Anhydromevalonate 5-phosphate <=> Isopentenyl phosphate. Reaction R12895.
* Alternative to steps 5-6: (R)-5-Phosphomevalonate <=> Isopentenyl phosphate. (R)-5-Phosphomevalonate + ATP <=> Isopentenyl phosphate + ADP + Orthophosphate + CO2 (R10561, EC 4.1.1.99). Catalysed by phosphomevalonate decarboxylase: HWV23_04855.
(7) From the product of step 3: (R)-Mevalonate <=> (R)-Mevalonate 3-phosphate. Reaction R10779.
(8) (R)-Mevalonate 3-phosphate <=> (R)-Mevalonate 3,5-bisphosphate. Reaction R10780.
(9) (R)-Mevalonate 3,5-bisphosphate <=> Isopentenyl phosphate. Reaction R10781.
(10) Isopentenyl phosphate <=> Isopentenyl diphosphate. ATP + Isopentenyl phosphate <=> ADP + Isopentenyl diphosphate (R10093, EC 2.7.4.26). Catalysed by isopentenyl phosphate kinase: HWV23_00010.
(11) Isopentenyl diphosphate <=> Dimethylallyl diphosphate (R01123, EC 5.3.3.2). Catalysed by isopentenyl-diphosphate Delta-isomerase: HWV23_00495.

De novo purine biosynthesis, PRPP + glutamine => IMP (module M00048, complete in this genome)
(1) 5-Phospho-alpha-D-ribose 1-diphosphate + L-Glutamine <=> 5-Phosphoribosylamine. 5-Phosphoribosylamine + Diphosphate + L-Glutamate <=> L-Glutamine + 5-Phospho-alpha-D-ribose 1-diphosphate + H2O (R01072, EC 2.4.2.14). Catalysed by amidophosphoribosyltransferase: purF (HWV23_15170).
(2) 5-Phosphoribosylamine <=> 5'-Phosphoribosylglycinamide. Reaction R04144.
(3) 5'-Phosphoribosylglycinamide <=> 5'-Phosphoribosyl-N-formylglycinamide. 10-Formyltetrahydrofolate + 5'-Phosphoribosylglycinamide <=> Tetrahydrofolate + 5'-Phosphoribosyl-N-formylglycinamide (R04325, EC 2.1.2.2). Catalysed by phosphoribosylglycinamide/phosphoribosylaminoimidazolecarboxamide formyltransferase: purH (HWV23_12940).
(4) 5'-Phosphoribosyl-N-formylglycinamide <=> 2-(Formamido)-N1-(5'-phosphoribosyl)acetamidine. ATP + 5'-Phosphoribosyl-N-formylglycinamide + L-Glutamine + H2O <=> ADP + Orthophosphate + 2-(Formamido)-N1-(5'-phosphoribosyl)acetamidine + L-Glutamate (R04463, EC 6.3.5.3). Catalysed by phosphoribosylformylglycinamidine synthase subunit PurS: purS (HWV23_14480); phosphoribosylformylglycinamidine synthase subunit PurQ / glutaminase: purQ (HWV23_14485); phosphoribosylformylglycinamidine synthase subunit PurL: purL (HWV23_04540).
(5) 2-(Formamido)-N1-(5'-phosphoribosyl)acetamidine <=> Aminoimidazole ribotide. Reaction R04208.
(6) Aminoimidazole ribotide <=> 5-Carboxyamino-1-(5-phospho-D-ribosyl)imidazole. Reaction R07404.
(7) 5-Carboxyamino-1-(5-phospho-D-ribosyl)imidazole <=> 1-(5-Phospho-D-ribosyl)-5-amino-4-imidazolecarboxylate (R07405, EC 5.4.99.18). Catalysed by 5-(carboxyamino)imidazole ribonucleotide mutase: purE (HWV23_05385).
(8) 1-(5-Phospho-D-ribosyl)-5-amino-4-imidazolecarboxylate <=> 1-(5'-Phosphoribosyl)-5-amino-4-(N-succinocarboxamide)-imidazole. Reaction R04591.
(9) 1-(5'-Phosphoribosyl)-5-amino-4-(N-succinocarboxamide)-imidazole <=> 1-(5'-Phosphoribosyl)-5-amino-4-imidazolecarboxamide. 1-(5'-Phosphoribosyl)-5-amino-4-(N-succinocarboxamide)-imidazole <=> Fumarate + 1-(5'-Phosphoribosyl)-5-amino-4-imidazolecarboxamide (R04559, EC 4.3.2.2). Catalysed by adenylosuccinate lyase: purB (HWV23_12930).
(10) 1-(5'-Phosphoribosyl)-5-amino-4-imidazolecarboxamide <=> 1-(5'-Phosphoribosyl)-5-formamido-4-imidazolecarboxamide. 10-Formyltetrahydrofolate + 1-(5'-Phosphoribosyl)-5-amino-4-imidazolecarboxamide <=> Tetrahydrofolate + 1-(5'-Phosphoribosyl)-5-formamido-4-imidazolecarboxamide (R04560, EC 2.1.2.3). Catalysed by phosphoribosylglycinamide/phosphoribosylaminoimidazolecarboxamide formyltransferase: purH.
(11) 1-(5'-Phosphoribosyl)-5-formamido-4-imidazolecarboxamide <=> IMP. Reaction R01127.

Citrate cycle, first carbon oxidation, oxaloacetate => 2-oxoglutarate (module M00010, complete in this genome)
(1) Oxaloacetate + Acetyl-CoA <=> Citrate. Reaction R00351.
(2) Citrate <=> Isocitrate. Citrate <=> cis-Aconitate + H2O (R01325, EC 4.2.1.3). Catalysed by aconitate hydratase: HWV23_08285. Then: Isocitrate <=> cis-Aconitate + H2O (R01900, EC 4.2.1.3). Catalysed by aconitate hydratase: HWV23_08285. Alternatively: Citrate <=> Isocitrate (R01324, EC 4.2.1.3). Catalysed by aconitate hydratase: HWV23_08285.
(3) Isocitrate <=> 2-Oxoglutarate. Isocitrate + NADP+ <=> Oxalosuccinate + NADPH + H+ (R01899, EC 1.1.1.42). Catalysed by isocitrate dehydrogenase: icd (HWV23_01205). Then: Oxalosuccinate <=> 2-Oxoglutarate + CO2 (R00268, EC 1.1.1.42). Catalysed by isocitrate dehydrogenase: icd. Alternatively: Isocitrate + NADP+ <=> 2-Oxoglutarate + CO2 + NADPH + H+ (R00267, EC 1.1.1.42). Catalysed by isocitrate dehydrogenase: icd.

Citrate cycle, second carbon oxidation, 2-oxoglutarate => oxaloacetate (module M00011, complete in this genome)
(1) 2-Oxoglutarate + Enzyme N6-(lipoyl)lysine => [Dihydrolipoyllysine-residue succinyltransferase] S-succinyldihydrolipoyllysine. Reaction R00621 then R03316 or R01700.
(2) [Dihydrolipoyllysine-residue succinyltransferase] S-succinyldihydrolipoyllysine => Succinyl-CoA + Enzyme N6-(dihydrolipoyl)lysine. Reaction R02570.
(3) Enzyme N6-(dihydrolipoyl)lysine <=> Enzyme N6-(lipoyl)lysine. Enzyme N6-(dihydrolipoyl)lysine + NAD+ <=> Enzyme N6-(lipoyl)lysine + NADH + H+ (R07618, EC 1.8.1.4). Catalysed by dihydrolipoyl dehydrogenase: lpdA (HWV23_09575).
* Alternative to steps 1-2: 2-Oxoglutarate <=> Succinyl-CoA. 2 Reduced ferredoxin + Succinyl-CoA + CO2 + 2 H+ <=> 2 Oxidized ferredoxin + 2-Oxoglutarate + CoA (R01197, EC 1.2.7.11, 1.2.7.3). Catalysed by 2-oxoglutarate/2-oxoacid ferredoxin oxidoreductase subunit alpha: HWV23_12730; 2-oxoglutarate/2-oxoacid ferredoxin oxidoreductase subunit beta: HWV23_12725.
(4) Succinyl-CoA <=> Succinate. ATP + Succinate + CoA <=> ADP + Orthophosphate + Succinyl-CoA (R00405, EC 6.2.1.5). Catalysed by succinyl-CoA synthetase alpha subunit: sucD (HWV23_03510); succinyl-CoA synthetase beta subunit: sucC (HWV23_03505).
(5) Succinate <=> Fumarate. Quinone + Succinate <=> Hydroquinone + Fumarate (R02164, EC 1.3.5.1). Catalysed by succinate dehydrogenase flavoprotein subunit: HWV23_16365; succinate dehydrogenase iron-sulfur subunit: HWV23_16360; succinate dehydrogenase cytochrome b subunit: sdhC (HWV23_16350); succinate dehydrogenase membrane anchor subunit: HWV23_16355.
(6) Fumarate <=> (S)-Malate. (S)-Malate <=> Fumarate + H2O (R01082, EC 4.2.1.2). Catalysed by fumarate hydratase, class II: HWV23_04075.
(7) (S)-Malate <=> Oxaloacetate. (S)-Malate + NAD+ <=> Oxaloacetate + NADH + H+ (R00342, EC 1.1.1.37). Catalysed by malate dehydrogenase: HWV23_08970.

Tryptophan biosynthesis, chorismate => tryptophan (module M00023, complete in this genome)
(1) Chorismate <=> Anthranilate. Chorismate + Ammonia <=> Anthranilate + Pyruvate + H2O (R00985, EC 4.1.3.27). Catalysed by anthranilate synthase component I: HWV23_12615; anthranilate synthase component II: HWV23_12620. Alternatively: Chorismate + L-Glutamine <=> Anthranilate + Pyruvate + L-Glutamate (R00986, EC 4.1.3.27). Catalysed by anthranilate synthase component I: HWV23_12615; anthranilate synthase component II: HWV23_12620.
(2) Anthranilate <=> N-(5-Phospho-D-ribosyl)anthranilate. Reaction R01073.
(3) N-(5-Phospho-D-ribosyl)anthranilate <=> 1-(2-Carboxyphenylamino)-1-deoxy-D-ribulose 5-phosphate. Reaction R03509.
(4) 1-(2-Carboxyphenylamino)-1-deoxy-D-ribulose 5-phosphate <=> Indoleglycerol phosphate. 1-(2-Carboxyphenylamino)-1-deoxy-D-ribulose 5-phosphate <=> Indoleglycerol phosphate + CO2 + H2O (R03508, EC 4.1.1.48). Catalysed by indole-3-glycerol phosphate synthase: HWV23_11570.
(5) Indoleglycerol phosphate <=> L-Tryptophan. L-Serine + Indoleglycerol phosphate <=> L-Tryptophan + D-Glyceraldehyde 3-phosphate + H2O (R02722, EC 4.2.1.20). Catalysed by tryptophan synthase alpha chain: HWV23_11580; tryptophan synthase beta chain: trpB (HWV23_11575), trpB (HWV23_16620).

Leucine biosynthesis, 2-oxoisovalerate => 2-oxoisocaproate (module M00432, complete in this genome)
(1) 3-Methyl-2-oxobutanoic acid + Acetyl-CoA <=> alpha-Isopropylmalate. alpha-Isopropylmalate + CoA <=> Acetyl-CoA + 3-Methyl-2-oxobutanoic acid + H2O (R01213, EC 2.3.3.13). Catalysed by 2-isopropylmalate synthase: HWV23_16410.
(2) alpha-Isopropylmalate => (2R,3S)-3-Isopropylmalate. alpha-Isopropylmalate <=> 2-Isopropylmaleate + H2O (R03968, EC 4.2.1.33). Catalysed by 3-isopropylmalate/(R)-2-methylmalate dehydratase large subunit: leuC (HWV23_16385); 3-isopropylmalate/(R)-2-methylmalate dehydratase small subunit: leuD (HWV23_16380). Then: (2R,3S)-3-Isopropylmalate <=> 2-Isopropylmaleate + H2O (R04001, EC 4.2.1.33). Catalysed by 3-isopropylmalate/(R)-2-methylmalate dehydratase large subunit: leuC; 3-isopropylmalate/(R)-2-methylmalate dehydratase small subunit: leuD.
(3) (2R,3S)-3-Isopropylmalate <=> 4-Methyl-2-oxopentanoate. (2R,3S)-3-Isopropylmalate + NAD+ <=> (2S)-2-Isopropyl-3-oxosuccinate + NADH + H+ (R04426, EC 1.1.1.85). Catalysed by 3-isopropylmalate dehydrogenase: HWV23_16375. Then: 4-Methyl-2-oxopentanoate + CO2 <=> (2S)-2-Isopropyl-3-oxosuccinate (R01652). Non-enzymatic.

UDP-GlcNAc biosynthesis, prokaryotes, Fru-6P => UDP-GlcNAc (module M00909, complete in this genome)
(1) D-Fructose 6-phosphate <=> D-Glucosamine 6-phosphate. L-Glutamine + D-Fructose 6-phosphate <=> L-Glutamate + D-Glucosamine 6-phosphate (R00768, EC 2.6.1.16). Catalysed by glutamine---fructose-6-phosphate transaminase (isomerizing): glmS (HWV23_14330), glmS (HWV23_15755).
(2) D-Glucosamine 6-phosphate <=> alpha-D-Glucosamine 1-phosphate. alpha-D-Glucosamine 1-phosphate <=> D-Glucosamine 6-phosphate (R02060, EC 5.4.2.10). Catalysed by phosphoglucosamine mutase: glmM (HWV23_08835).
(3) alpha-D-Glucosamine 1-phosphate <=> N-Acetyl-alpha-D-glucosamine 1-phosphate. Acetyl-CoA + alpha-D-Glucosamine 1-phosphate <=> CoA + N-Acetyl-alpha-D-glucosamine 1-phosphate (R05332, EC 2.3.1.157). Catalysed by UDP-N-acetylglucosamine diphosphorylase / glucose-1-phosphate thymidylyltransferase / UDP-N-acetylgalactosamine diphosphorylase / glucosamine-1-phosphate N-acetyltransferase / galactosamine-1-phosphate N-acetyltransferase: HWV23_16335.
(4) N-Acetyl-alpha-D-glucosamine 1-phosphate <=> UDP-N-acetyl-alpha-D-glucosamine. UTP + N-Acetyl-alpha-D-glucosamine 1-phosphate <=> Diphosphate + UDP-N-acetyl-alpha-D-glucosamine (R00416, EC 2.7.7.23). Catalysed by UDP-N-acetylglucosamine diphosphorylase / glucose-1-phosphate thymidylyltransferase / UDP-N-acetylgalactosamine diphosphorylase / glucosamine-1-phosphate N-acetyltransferase / galactosamine-1-phosphate N-acetyltransferase: HWV23_16335.

Thiamine salvage pathway, HMP/HET => TMP (module M00899, complete in this genome)
(1) 5-(2-Hydroxyethyl)-4-methylthiazole <=> 4-Methyl-5-(2-phosphooxyethyl)thiazole. ATP + 5-(2-Hydroxyethyl)-4-methylthiazole <=> ADP + 4-Methyl-5-(2-phosphooxyethyl)thiazole (R04448, EC 2.7.1.50). Catalysed by hydroxyethylthiazole kinase: thiM (HWV23_16020).
(2) New starting compound: 4-Amino-5-hydroxymethyl-2-methylpyrimidine <=> 4-Amino-2-methyl-5-(phosphooxymethyl)pyrimidine. ATP + 4-Amino-5-hydroxymethyl-2-methylpyrimidine <=> ADP + 4-Amino-2-methyl-5-(phosphooxymethyl)pyrimidine (R03471, EC 2.7.1.49). Catalysed by hydroxymethylpyrimidine kinase / phosphomethylpyrimidine kinase / thiamine-phosphate diphosphorylase: thiD (HWV23_11230).
(3) 4-Amino-2-methyl-5-(phosphooxymethyl)pyrimidine <=> 4-Amino-5-hydroxymethyl-2-methylpyrimidine diphosphate. ATP + 4-Amino-2-methyl-5-(phosphooxymethyl)pyrimidine <=> ADP + 4-Amino-5-hydroxymethyl-2-methylpyrimidine diphosphate (R04509, EC 2.7.4.7). Catalysed by hydroxymethylpyrimidine kinase / phosphomethylpyrimidine kinase / thiamine-phosphate diphosphorylase: thiD.
(4) 4-Amino-5-hydroxymethyl-2-methylpyrimidine diphosphate + 4-Methyl-5-(2-phosphooxyethyl)thiazole <=> Thiamin monophosphate. 4-Amino-5-hydroxymethyl-2-methylpyrimidine diphosphate + 4-Methyl-5-(2-phosphooxyethyl)thiazole <=> Diphosphate + Thiamin monophosphate (R03223, EC 2.5.1.3). Catalysed by thiamine-phosphate pyrophosphorylase: thiE (HWV23_16015); hydroxymethylpyrimidine kinase / phosphomethylpyrimidine kinase / thiamine-phosphate diphosphorylase: thiD.

C10-C20 isoprenoid biosynthesis, bacteria (module M00364, complete in this genome)
(1) Dimethylallyl diphosphate + Isopentenyl diphosphate <=> Geranyl diphosphate. Dimethylallyl diphosphate + Isopentenyl diphosphate <=> Diphosphate + Geranyl diphosphate (R01658, EC 2.5.1.1). Catalysed by geranylgeranyl diphosphate synthase, type I: HWV23_00915, HWV23_06430, HWV23_13495.
(2) Geranyl diphosphate + Isopentenyl diphosphate <=> trans,trans-Farnesyl diphosphate. Geranyl diphosphate + Isopentenyl diphosphate <=> Diphosphate + trans,trans-Farnesyl diphosphate (R02003, EC 2.5.1.10). Catalysed by geranylgeranyl diphosphate synthase, type I: HWV23_00915, HWV23_06430, HWV23_13495.
(3) trans,trans-Farnesyl diphosphate + Isopentenyl diphosphate <=> Geranylgeranyl diphosphate. trans,trans-Farnesyl diphosphate + Isopentenyl diphosphate <=> Diphosphate + Geranylgeranyl diphosphate (R02061, EC 2.5.1.29). Catalysed by geranylgeranyl diphosphate synthase, type I: HWV23_00915, HWV23_06430, HWV23_13495.

Adenine ribonucleotide biosynthesis, IMP => ADP,ATP (module M00049, complete in this genome)
(1) IMP <=> N6-(1,2-Dicarboxyethyl)-AMP. Reaction R01135.
(2) N6-(1,2-Dicarboxyethyl)-AMP <=> AMP. N6-(1,2-Dicarboxyethyl)-AMP <=> Fumarate + AMP (R01083, EC 4.3.2.2). Catalysed by adenylosuccinate lyase: purB.
(3) AMP <=> ADP. ATP + AMP <=> 2 ADP (R00127, EC 2.7.4.3). Catalysed by adenylate kinase: HWV23_02885; adenylate kinase: HWV23_16115.
(4) ADP <=> ATP. ATP + NDP <=> ADP + Nucleoside triphosphate (R00331, EC 2.7.4.6). Catalysed by nucleoside-diphosphate kinase: ndk (HWV23_01040).

Propanoyl-CoA metabolism, propanoyl-CoA => succinyl-CoA (module M00741, complete in this genome)
(1) Propanoyl-CoA <=> (S)-Methylmalonyl-CoA. ATP + Propanoyl-CoA + HCO3- <=> ADP + Orthophosphate + (S)-Methylmalonyl-CoA (R01859, EC 6.4.1.3). Catalysed by acetyl-CoA/propionyl-CoA/long-chain acyl-CoA carboxylase, biotin carboxylase, biotin carboxyl carrier protein: HWV23_00385, HWV23_03480; acetyl-CoA/propionyl-CoA carboxylase carboxyl transferase subunit: HWV23_03490; acetyl-CoA/propionyl-CoA carboxylase, PccX subunit: HWV23_03485.
(2) (S)-Methylmalonyl-CoA <=> (R)-Methylmalonyl-CoA. (R)-Methylmalonyl-CoA <=> (S)-Methylmalonyl-CoA (R02765, EC 5.1.99.1). Catalysed by methylmalonyl-CoA/ethylmalonyl-CoA epimerase: HWV23_00340, mce (HWV23_12745).
(3) (R)-Methylmalonyl-CoA <=> Succinyl-CoA (R00833, EC 5.4.99.2). Catalysed by methylmalonyl-CoA mutase, N-terminal domain: HWV23_05310, HWV23_12750; methylmalonyl-CoA mutase, C-terminal domain: HWV23_05070.

Isoleucine biosynthesis, pyruvate => 2-oxobutanoate (module M00535, complete in this genome)
(1) Pyruvate <=> (R)-2-Methylmalate. Reaction R07399.
(2) (R)-2-Methylmalate <=> 2-Methylmaleate. (R)-2-Methylmalate <=> 2-Methylmaleate + H2O (R03896, EC 4.2.1.35). Catalysed by 3-isopropylmalate/(R)-2-methylmalate dehydratase large subunit: leuC; 3-isopropylmalate/(R)-2-methylmalate dehydratase small subunit: leuD.
(3) 2-Methylmaleate <=> D-erythro-3-Methylmalate. 2-Methylmaleate + H2O <=> D-erythro-3-Methylmalate (R03898, EC 4.2.1.35). Catalysed by 3-isopropylmalate/(R)-2-methylmalate dehydratase large subunit: leuC; 3-isopropylmalate/(R)-2-methylmalate dehydratase small subunit: leuD.
(4) D-erythro-3-Methylmalate <=> 2-Oxobutanoate. 2-Oxobutanoate + CO2 + NADH + H+ <=> D-erythro-3-Methylmalate + NAD+ (R00994, EC 1.1.1.85). Catalysed by 3-isopropylmalate dehydrogenase: HWV23_16375.

Pyruvate oxidation, pyruvate => acetyl-CoA (module M00307, complete in this genome)
(1) Pyruvate + Thiamin diphosphate => 2-(alpha-Hydroxyethyl)thiamine diphosphate. Pyruvate + Thiamin diphosphate <=> 2-(alpha-Hydroxyethyl)thiamine diphosphate + CO2 (R00014, EC 1.2.4.1, 2.2.1.6). Catalysed by pyruvate dehydrogenase E1 component subunit alpha: pdhA (HWV23_11215); pyruvate dehydrogenase E1 component subunit beta: HWV23_11210; acetolactate synthase I/III small subunit: ilvN.
(2) 2-(alpha-Hydroxyethyl)thiamine diphosphate + Enzyme N6-(lipoyl)lysine <=> [Dihydrolipoyllysine-residue acetyltransferase] S-acetyldihydrolipoyllysine + Thiamin diphosphate (R03270, EC 1.2.4.1). Catalysed by pyruvate dehydrogenase E1 component subunit alpha: pdhA; pyruvate dehydrogenase E1 component subunit beta: HWV23_11210.
(3) [Dihydrolipoyllysine-residue acetyltransferase] S-acetyldihydrolipoyllysine => Acetyl-CoA + Enzyme N6-(dihydrolipoyl)lysine. Acetyl-CoA + Enzyme N6-(dihydrolipoyl)lysine <=> CoA + [Dihydrolipoyllysine-residue acetyltransferase] S-acetyldihydrolipoyllysine (R02569, EC 2.3.1.12). Catalysed by pyruvate dehydrogenase E2 component (dihydrolipoyllysine-residue acetyltransferase): HWV23_11205.
* Alternative to steps 1-3: Pyruvate <=> Acetyl-CoA. Pyruvate + CoA + NAD+ <=> Acetyl-CoA + CO2 + NADH + H+ (R00209, EC 1.2.1.104). Catalysed by pyruvate dehydrogenase E1 component subunit alpha: pdhA; pyruvate dehydrogenase E1 component subunit beta: HWV23_11210; dihydrolipoyl dehydrogenase: lpdA; pyruvate dehydrogenase E2 component (dihydrolipoyllysine-residue acetyltransferase): HWV23_11205. Alternatively: 2 Reduced ferredoxin + Acetyl-CoA + CO2 + 2 H+ <=> 2 Oxidized ferredoxin + Pyruvate + CoA (R01196, EC 1.2.7.1, 1.2.7.11). Catalysed by pyruvate ferredoxin oxidoreductase alpha subunit: HWV23_04715; pyruvate ferredoxin oxidoreductase beta subunit: HWV23_04710; 2-oxoglutarate/2-oxoacid ferredoxin oxidoreductase subunit alpha: HWV23_12730; 2-oxoglutarate/2-oxoacid ferredoxin oxidoreductase subunit beta: HWV23_12725.
(4) Enzyme N6-(dihydrolipoyl)lysine <=> Enzyme N6-(lipoyl)lysine. Reaction R07618 (lpdA), as in step 3 of module M00011.

Phosphatidylcholine (PC) biosynthesis, PE => PC (module M00091, complete in this genome)
(1) Phosphatidylethanolamine <=> Phosphatidyl-N-methylethanolamine. S-Adenosyl-L-methionine + Phosphatidylethanolamine <=> S-Adenosyl-L-homocysteine + Phosphatidyl-N-methylethanolamine (R02056, EC 2.1.1.17). Catalysed by phosphatidylethanolamine/phosphatidyl-N-methylethanolamine N-methyltransferase: HWV23_11990.
(2) Phosphatidyl-N-methylethanolamine <=> Phosphatidyl-N-dimethylethanolamine. S-Adenosyl-L-methionine + Phosphatidyl-N-methylethanolamine <=> S-Adenosyl-L-homocysteine + Phosphatidyl-N-dimethylethanolamine (R03424, EC 2.1.1.71). Catalysed by phosphatidylethanolamine/phosphatidyl-N-methylethanolamine N-methyltransferase: HWV23_11990.
(3) Phosphatidyl-N-dimethylethanolamine <=> Phosphatidylcholine. S-Adenosyl-L-methionine + Phosphatidyl-N-dimethylethanolamine <=> S-Adenosyl-L-homocysteine + Phosphatidylcholine (R01320, EC 2.1.1.71). Catalysed by phosphatidylethanolamine/phosphatidyl-N-methylethanolamine N-methyltransferase: HWV23_11990.

Pyrimidine deoxyribonucleotide biosynthesis, UDP => dTTP (module M00938, complete in this genome)
(1) UDP <=> dUDP. Reaction R02018.
(2) dUDP <=> dUTP. ATP + dUDP <=> ADP + dUTP (R02331, EC 2.7.4.6). Catalysed by nucleoside-diphosphate kinase: ndk.
(3) dUTP <=> dUMP. Reaction R02100.
(4) dUMP <=> dTMP. dUMP + 5,10-Methylenetetrahydrofolate <=> Dihydrofolate + dTMP (R02101, EC 2.1.1.45). Catalysed by thymidylate synthase: thyA (HWV23_15255).
(5) dTMP <=> dTDP. Reaction R02094.
(6) dTDP <=> dTTP. ATP + dTDP <=> ADP + dTTP (R02093, EC 2.7.4.6). Catalysed by nucleoside-diphosphate kinase: ndk.

Cysteine biosynthesis, serine => cysteine (module M00021, complete in this genome)
(1) L-Serine <=> O-Acetyl-L-serine. L-Serine + Acetyl-CoA <=> O-Acetyl-L-serine + CoA (R00586, EC 2.3.1.30). Catalysed by serine O-acetyltransferase: cysE (HWV23_16000).
(2) O-Acetyl-L-serine + Hydrogen sulfide <=> L-Cysteine. O-Acetyl-L-serine + Hydrogen sulfide <=> L-Cysteine + Acetate (R00897, EC 2.5.1.47). Catalysed by cysteine synthase: HWV23_00760.

Heme biosynthesis, archaea, siroheme => heme (module M00847, complete in this genome)
(1) Siroheme <=> 12,18-Didecarboxysiroheme. Siroheme <=> 12,18-Didecarboxysiroheme + 2 CO2 (R12000, EC 4.1.1.111). Catalysed by siroheme decarboxylase: HWV23_03140, HWV23_14060.
(2) 12,18-Didecarboxysiroheme <=> Fe-coproporphyrin III. Reaction R12001.
(3) Fe-coproporphyrin III <=> Heme. Fe-coproporphyrin III + 2 Hydrogen peroxide <=> Heme + 2 CO2 + 4 H2O (R11522, EC 1.3.98.5). Catalysed by hydrogen peroxide-dependent heme synthase: HWV23_13550.

beta-Oxidation (module M00087, partly present)
(1) Palmitoyl-CoA <=> trans-Hexadec-2-enoyl-CoA. Palmitoyl-CoA + FAD <=> trans-Hexadec-2-enoyl-CoA + FADH2 (R01279, EC 1.3.8.7). Catalysed by acyl-CoA dehydrogenase: HWV23_00255, HWV23_00325, HWV23_00420, HWV23_00455, HWV23_01765, HWV23_02195, HWV23_08030, HWV23_08385.
(2) trans-Hexadec-2-enoyl-CoA <=> (S)-3-Hydroxyhexadecanoyl-CoA. Reaction R04738.
(3) (S)-3-Hydroxyhexadecanoyl-CoA <=> 3-Oxopalmitoyl-CoA. Reaction R04737.
(4) 3-Oxopalmitoyl-CoA <=> Tetradecanoyl-CoA + Acetyl-CoA. Tetradecanoyl-CoA + Acetyl-CoA <=> CoA + 3-Oxopalmitoyl-CoA (R03991, EC 2.3.1.16). Catalysed by acetyl-CoA acyltransferase: HWV23_03875, HWV23_05830, HWV23_12645.
(5) Tetradecanoyl-CoA <=> trans-Tetradec-2-enoyl-CoA. Tetradecanoyl-CoA + FAD <=> trans-Tetradec-2-enoyl-CoA + FADH2 (R03990, EC 1.3.8.7). Catalysed by acyl-CoA dehydrogenase: HWV23_00255, HWV23_00325, HWV23_00420, HWV23_00455, HWV23_01765, HWV23_02195, HWV23_08030, HWV23_08385.
(6) trans-Tetradec-2-enoyl-CoA <=> (S)-3-Hydroxytetradecanoyl-CoA. Reaction R04740.
(7) (S)-3-Hydroxytetradecanoyl-CoA <=> 3-Oxotetradecanoyl-CoA. Reaction R04739.
(8) 3-Oxotetradecanoyl-CoA <=> Lauroyl-CoA + Acetyl-CoA. Lauroyl-CoA + Acetyl-CoA <=> CoA + 3-Oxotetradecanoyl-CoA (R03858, EC 2.3.1.16). Catalysed by acetyl-CoA acyltransferase: HWV23_03875, HWV23_05830, HWV23_12645.
(9) Lauroyl-CoA <=> 2-trans-Dodecenoyl-CoA. Lauroyl-CoA + FAD <=> 2-trans-Dodecenoyl-CoA + FADH2 (R03857, EC 1.3.8.7). Catalysed by acyl-CoA dehydrogenase: HWV23_00255, HWV23_00325, HWV23_00420, HWV23_00455, HWV23_01765, HWV23_02195, HWV23_08030, HWV23_08385.
(10) 2-trans-Dodecenoyl-CoA <=> (S)-3-Hydroxydodecanoyl-CoA. Reaction R04170.
(11) (S)-3-Hydroxydodecanoyl-CoA <=> 3-Oxododecanoyl-CoA. Reaction R04741.
(12) 3-Oxododecanoyl-CoA <=> Decanoyl-CoA + Acetyl-CoA. Decanoyl-CoA + Acetyl-CoA <=> CoA + 3-Oxododecanoyl-CoA (R04742, EC 2.3.1.16). Catalysed by acetyl-CoA acyltransferase: HWV23_03875, HWV23_05830, HWV23_12645.
(13) Decanoyl-CoA <=> trans-Dec-2-enoyl-CoA. Decanoyl-CoA + FAD <=> trans-Dec-2-enoyl-CoA + FADH2 (R04754, EC 1.3.8.7). Catalysed by acyl-CoA dehydrogenase: HWV23_00255, HWV23_00325, HWV23_00420, HWV23_00455, HWV23_01765, HWV23_02195, HWV23_08030, HWV23_08385.
(14) trans-Dec-2-enoyl-CoA <=> (S)-Hydroxydecanoyl-CoA. Reaction R04744.
(15) (S)-Hydroxydecanoyl-CoA <=> 3-Oxodecanoyl-CoA. Reaction R04743.
(16) 3-Oxodecanoyl-CoA <=> Octanoyl-CoA + Acetyl-CoA. Octanoyl-CoA + Acetyl-CoA <=> CoA + 3-Oxodecanoyl-CoA (R03778, EC 2.3.1.16). Catalysed by acetyl-CoA acyltransferase: HWV23_03875, HWV23_05830, HWV23_12645.
(17) Octanoyl-CoA <=> trans-Oct-2-enoyl-CoA. Octanoyl-CoA + FAD <=> trans-Oct-2-enoyl-CoA + FADH2 (R03777, EC 1.3.8.7). Catalysed by acyl-CoA dehydrogenase: HWV23_00255, HWV23_00325, HWV23_00420, HWV23_00455, HWV23_01765, HWV23_02195, HWV23_08030, HWV23_08385.
(18) trans-Oct-2-enoyl-CoA <=> (S)-3-Hydroxyoctanoyl-CoA. Reaction R04746.
(19) (S)-3-Hydroxyoctanoyl-CoA <=> 3-Oxooctanoyl-CoA. Reaction R04745.
(20) 3-Oxooctanoyl-CoA <=> Hexanoyl-CoA + Acetyl-CoA. Hexanoyl-CoA + Acetyl-CoA <=> CoA + 3-Oxooctanoyl-CoA (R04747, EC 2.3.1.16). Catalysed by acetyl-CoA acyltransferase: HWV23_03875, HWV23_05830, HWV23_12645.
(21) Hexanoyl-CoA <=> trans-Hex-2-enoyl-CoA. Hexanoyl-CoA + FAD <=> trans-Hex-2-enoyl-CoA + FADH2 (R04751, EC 1.3.8.1, 1.3.8.7). Catalysed by butyryl-CoA dehydrogenase: HWV23_00740, HWV23_03765; acyl-CoA dehydrogenase: HWV23_00255, HWV23_00325, HWV23_00420, HWV23_00455, HWV23_01765, HWV23_02195, HWV23_08030, HWV23_08385.
(22) trans-Hex-2-enoyl-CoA <=> (S)-Hydroxyhexanoyl-CoA. Reaction R04749.
(23) (S)-Hydroxyhexanoyl-CoA <=> 3-Oxohexanoyl-CoA. Reaction R04748.
(24) 3-Oxohexanoyl-CoA <=> Butanoyl-CoA + Acetyl-CoA. Acetyl-CoA + Butanoyl-CoA <=> CoA + 3-Oxohexanoyl-CoA (R01177, EC 2.3.1.16, 2.3.1.9). Catalysed by acetyl-CoA C-acetyltransferase: HWV23_01085, HWV23_05045, HWV23_15115, HWV23_16210; acetyl-CoA acyltransferase: HWV23_03875, HWV23_05830, HWV23_12645.
(25) Butanoyl-CoA <=> Crotonoyl-CoA. Butanoyl-CoA + FAD <=> FADH2 + Crotonoyl-CoA (R01175, EC 1.3.8.1, 1.3.8.7). Catalysed by butyryl-CoA dehydrogenase: HWV23_00740, HWV23_03765; acyl-CoA dehydrogenase: HWV23_00255, HWV23_00325, HWV23_00420, HWV23_00455, HWV23_01765, HWV23_02195, HWV23_08030, HWV23_08385.
(26) Crotonoyl-CoA <=> (S)-3-Hydroxybutanoyl-CoA. (S)-3-Hydroxybutanoyl-CoA <=> Crotonoyl-CoA + H2O (R03026, EC 4.2.1.17). Catalysed by enoyl-CoA hydratase / 3-hydroxyacyl-CoA dehydrogenase: HWV23_00735, HWV23_00880, HWV23_04500.
(27) (S)-3-Hydroxybutanoyl-CoA <=> Acetoacetyl-CoA. (S)-3-Hydroxybutanoyl-CoA + NAD+ <=> Acetoacetyl-CoA + NADH + H+ (R01975, EC 1.1.1.35). Catalysed by enoyl-CoA hydratase / 3-hydroxyacyl-CoA dehydrogenase: HWV23_00735, HWV23_00880, HWV23_04500.
(28) Acetoacetyl-CoA <=> Acetyl-CoA. Reaction R00238 (HWV23_01085, HWV23_05045, HWV23_15115, HWV23_16210, HWV23_03875, HWV23_05830, HWV23_12645), as in step 1 of module M00849.

Lysine biosynthesis, DAP dehydrogenase pathway, aspartate => lysine (module M00526, partly present)
(1) L-Aspartate <=> 4-Phospho-L-aspartate. Reaction R00480.
(2) 4-Phospho-L-aspartate <=> L-Aspartate 4-semialdehyde. L-Aspartate 4-semialdehyde + Orthophosphate + NADP+ <=> 4-Phospho-L-aspartate + NADPH + H+ (R02291, EC 1.2.1.11). Catalysed by aspartate-semialdehyde dehydrogenase: asd (HWV23_03670).
(3) L-Aspartate 4-semialdehyde <=> (2S,4S)-4-Hydroxy-2,3,4,5-tetrahydrodipicolinate. L-Aspartate 4-semialdehyde + Pyruvate <=> (2S,4S)-4-Hydroxy-2,3,4,5-tetrahydrodipicolinate + H2O (R10147, EC 4.3.3.7). Catalysed by 4-hydroxy-tetrahydrodipicolinate synthase: HWV23_12890.
(4) (2S,4S)-4-Hydroxy-2,3,4,5-tetrahydrodipicolinate <=> 2,3,4,5-Tetrahydrodipicolinate. 2,3,4,5-Tetrahydrodipicolinate + NAD+ + H2O <=> (2S,4S)-4-Hydroxy-2,3,4,5-tetrahydrodipicolinate + NADH + H+ (R04198, EC 1.17.1.8). Catalysed by 4-hydroxy-tetrahydrodipicolinate reductase: dapB (HWV23_12895). Alternatively: 2,3,4,5-Tetrahydrodipicolinate + NADP+ + H2O <=> (2S,4S)-4-Hydroxy-2,3,4,5-tetrahydrodipicolinate + NADPH + H+ (R04199, EC 1.17.1.8). Catalysed by 4-hydroxy-tetrahydrodipicolinate reductase: dapB.
(5) 2,3,4,5-Tetrahydrodipicolinate <=> L-2-Amino-6-oxoheptanedioate. L-2-Amino-6-oxoheptanedioate <=> 2,3,4,5-Tetrahydrodipicolinate + H2O (R04336). Non-enzymatic.
